Pathway: Metabolic pathways - Glutamicibacter mysorens (part 5 of 6)
KEGG pathway gmy01100
Organism: Glutamicibacter mysorens (Prokaryotes > Bacteria > Actinomycetota > Glutamicibacter)
Derived from the reference map by orthology, which does not show that the pathway is active here.

## Further reactions
2-Hydroxy-6-oxoocta-2,4,7-trienoate <=> 3-Vinylcatechol. 3-Vinylcatechol + Oxygen <=> 2-Hydroxy-6-oxoocta-2,4,7-trienoate (R05404, EC 1.13.11.2). Catalysed by catechol 2,3-dioxygenase: XH9_01245.
2-Methylpropanoyl-CoA <=> 2-Methylprop-2-enoyl-CoA. 2-Methylpropanoyl-CoA + Acceptor <=> 2-Methylprop-2-enoyl-CoA + Reduced acceptor (R02661, EC 1.3.8.5). Catalysed by short-chain 2-methylacyl-CoA dehydrogenase: XH9_03820.
(S)-3-Hydroxyisobutyrate <=> (S)-Methylmalonate semialdehyde. (S)-3-Hydroxyisobutyrate + NAD+ <=> (S)-Methylmalonate semialdehyde + NADH + H+ (R05066, EC 1.1.1.31). Catalysed by 3-hydroxyisobutyrate dehydrogenase: mmsB (XH9_07590), XH9_09860, mmsB (XH9_12135).
(S)-Methylmalonate semialdehyde <=> Propanoyl-CoA. (S)-Methylmalonate semialdehyde + CoA + NAD+ <=> Propanoyl-CoA + CO2 + NADH + H+ (R00935, EC 1.2.1.27). Catalysed by malonate-semialdehyde dehydrogenase (acetylating) / methylmalonate-semialdehyde dehydrogenase: XH9_12700.
(S)-Methylmalonate semialdehyde <=> Methylmalonate. (S)-Methylmalonate semialdehyde + NAD+ + H2O <=> Methylmalonate + NADH + H+ (R03869, EC 1.2.1.3). Catalysed by aldehyde dehydrogenase (NAD+): XH9_08265.
(S)-Methylmalonate semialdehyde <=> L-3-Aminoisobutanoate. L-3-Aminoisobutanoate + 2-Oxoglutarate <=> (S)-Methylmalonate semialdehyde + L-Glutamate (R04188, EC 2.6.1.22). Catalysed by 4-aminobutyrate aminotransferase / (S)-3-amino-2-methylpropionate transaminase / 5-aminovalerate transaminase: XH9_05775, gabT.
2-Methylpropanoyl-CoA <=> [Dihydrolipoyllysine-residue (2-methylpropanoyl)transferase] S-(2-methylpropanoyl)dihydrolipoyllysine. 2-Methylpropanoyl-CoA + Enzyme N6-(dihydrolipoyl)lysine <=> CoA + [Dihydrolipoyllysine-residue (2-methylpropanoyl)transferase] S-(2-methylpropanoyl)dihydrolipoyllysine (R02662, EC 2.3.1.168). Catalysed by 2-oxoisovalerate dehydrogenase E2 component (dihydrolipoyl transacylase): XH9_03880, XH9_11220, XH9_13500.
D-Phenylalanine <=> Phenylpyruvate. D-Phenylalanine + H2O + Quinone <=> Phenylpyruvate + Ammonia + Hydroquinone (R01374, EC 1.4.5.1). Catalysed by D-amino-acid dehydrogenase: XH9_06880.
2-Phenylacetamide <=> Phenylacetic acid. 2-Phenylacetamide + H2O <=> Phenylacetic acid + Ammonia (R02540, EC 3.5.1.4). Catalysed by amidase: XH9_08240.
Maleylpyruvate <=> 3-Fumarylpyruvate (R03868, EC 5.2.1.4). Catalysed by maleylpyruvate isomerase: XH9_02975, XH9_09220.
3-Fumarylpyruvate <=> Fumarate + Pyruvate. 3-Fumarylpyruvate + H2O <=> Fumarate + Pyruvate (R01085, EC 3.7.1.5). Catalysed by acylpyruvate hydrolase: XH9_03350.
L-Phenylalanine <=> 2-Phenylacetamide. L-Phenylalanine + Oxygen <=> 2-Phenylacetamide + CO2 (R00698, EC 1.11.1.21). Catalysed by catalase-peroxidase: katG (XH9_07320).
Mandelonitrile <=> Prunasin. Prunasin + H2O <=> Mandelonitrile + D-Glucose (R02558, EC 3.2.1.21). Catalysed by beta-glucosidase: XH9_06340.
Prunasin <=> Amygdalin. Prunasin + D-Glucose <=> Amygdalin + H2O (R02985, EC 3.2.1.21). Catalysed by beta-glucosidase: XH9_06340.
Quercetin <=> Isoquercitrin. Isoquercitrin + H2O <=> Quercetin + beta-D-Glucose (R13065, EC 3.2.1.21). Catalysed by beta-glucosidase: XH9_06340.
4-Coumaryl alcohol <=> p-Hydroxyphenyl lignin (R04007, EC 1.11.1.21). Catalysed by catalase-peroxidase: katG.
Coniferyl alcohol <=> Guaiacyl lignin (R02596, EC 1.11.1.21). Catalysed by catalase-peroxidase: katG.
Sinapyl alcohol <=> Syringyl lignin (R03919, EC 1.11.1.21). Catalysed by catalase-peroxidase: katG.
Itaconate <=> Itaconyl-CoA. ATP + Itaconate + CoA <=> ADP + Orthophosphate + Itaconyl-CoA (R02404, EC 6.2.1.5). Catalysed by succinyl-CoA synthetase alpha subunit: sucD; succinyl-CoA synthetase beta subunit: sucC.
D-Fructose 6-phosphate <=> D-Fructose 1,6-bisphosphate. Diphosphate + D-Fructose 6-phosphate <=> Orthophosphate + D-Fructose 1,6-bisphosphate (R00764, EC 2.7.1.90). Catalysed by ATP-dependent phosphofructokinase / diphosphate-dependent phosphofructokinase: XH9_13760.
GTP <=> Guanosine 3'-diphosphate 5'-triphosphate. ATP + GTP <=> AMP + Guanosine 3'-diphosphate 5'-triphosphate (R00429, EC 2.7.6.5). Catalysed by GTP diphosphokinase / guanosine-3',5'-bis(diphosphate) 3'-diphosphatase: XH9_17140; GTP pyrophosphokinase: XH9_13660.
Guanosine 3'-diphosphate 5'-triphosphate <=> Guanosine 3',5'-bis(diphosphate). Guanosine 3'-diphosphate 5'-triphosphate + H2O <=> Guanosine 3',5'-bis(diphosphate) + Orthophosphate (R03409, EC 3.6.1.11, 3.6.1.40). Catalysed by exopolyphosphatase / guanosine-5'-triphosphate,3'-diphosphate pyrophosphatase: XH9_04950, XH9_13235.
Guanosine 3',5'-bis(diphosphate) <=> GDP. Guanosine 3',5'-bis(diphosphate) + H2O <=> GDP + Diphosphate (R00336, EC 3.1.7.2). Catalysed by GTP diphosphokinase / guanosine-3',5'-bis(diphosphate) 3'-diphosphatase: XH9_17140.
GDP <=> GTP. GTP + Pyruvate <=> GDP + Phosphoenolpyruvate (R00430, EC 2.7.1.40). Catalysed by pyruvate kinase: pyk.
GTP <=> 3',5'-Cyclic GMP. GTP <=> 3',5'-Cyclic GMP + Diphosphate (R00434, EC 4.6.1.1). Catalysed by adenylate cyclase: XH9_04390.
Guanosine <=> Guanine. Guanosine + H2O <=> Guanine + D-Ribose (R01677, EC 3.2.2.1). Catalysed by purine nucleosidase: XH9_10105.
Guanine <=> GMP. GMP + Diphosphate <=> Guanine + 5-Phospho-alpha-D-ribose 1-diphosphate (R01229, EC 2.4.2.8). Catalysed by hypoxanthine phosphoribosyltransferase: hpt (XH9_08150).
Xanthosine <=> Xanthine. Xanthosine + H2O <=> Xanthine + D-Ribose (R02143, EC 3.2.2.1). Catalysed by purine nucleosidase: XH9_10105.
Xanthine <=> Xanthosine 5'-phosphate. Xanthosine 5'-phosphate + Diphosphate <=> Xanthine + 5-Phospho-alpha-D-ribose 1-diphosphate (R02142, EC 2.4.2.8). Catalysed by hypoxanthine phosphoribosyltransferase: hpt.
Xanthosine 5'-phosphate <=> Xanthosine. Xanthosine 5'-phosphate + H2O <=> Xanthosine + Orthophosphate (R02719, EC 3.1.3.5). Catalysed by 5'-nucleotidase: XH9_07205; 5'-nucleotidase: XH9_07505.
Xanthosine <=> Xanthine. Xanthosine + Orthophosphate <=> Xanthine + alpha-D-Ribose 1-phosphate (R02297, EC 2.4.2.1). Catalysed by purine-nucleoside phosphorylase: XH9_04540.
dGTP <=> dGMP. dGTP + H2O <=> dGMP + Diphosphate (R01855, EC 3.6.1.-). Catalysed by XTP/dITP diphosphohydrolase: rdgB (XH9_02230).
dGTP <=> Deoxyguanosine. dGTP + H2O <=> Deoxyguanosine + Triphosphate (R01856, EC 3.1.5.1). Catalysed by dGTPase: XH9_04125, dgt (XH9_05425).
Deoxyguanosine <=> dGMP. dGMP + H2O <=> Deoxyguanosine + Orthophosphate (R01968, EC 3.1.3.5). Catalysed by 5'-nucleotidase: XH9_07205; 5'-nucleotidase: XH9_07505.
Deoxyguanosine <=> Guanine. Deoxyguanosine + Orthophosphate <=> Guanine + 2-Deoxy-D-ribose 1-phosphate (R01969, EC 2.4.2.1). Catalysed by purine-nucleoside phosphorylase: XH9_04540.
Dihydrofolate <=> Folate. Dihydrofolate + NAD+ <=> Folate + NADH + H+ (R02235, EC 1.5.1.3). Catalysed by dihydrofolate reductase: XH9_13710.
Folate <=> Tetrahydrofolate. Tetrahydrofolate + 2 NAD+ <=> Folate + 2 NADH + 2 H+ (R00937, EC 1.5.1.3). Catalysed by dihydrofolate reductase: XH9_13710.
Tetrahydrofolate <=> 10-Formyltetrahydrofolate. 10-Formyltetrahydrofolate + H2O <=> Formate + Tetrahydrofolate (R00944, EC 3.5.1.10). Catalysed by formyltetrahydrofolate deformylase: purU (XH9_05145), purU (XH9_09810), purU (XH9_12085).
Folinic acid <=> 5,10-Methenyltetrahydrofolate. ATP + Folinic acid + H+ <=> ADP + Orthophosphate + 5,10-Methenyltetrahydrofolate (R02301, EC 6.3.3.2). Catalysed by 5-formyltetrahydrofolate cyclo-ligase: XH9_14295.
Tetrahydrofolate <=> 10-Formyltetrahydrofolate. L-Methionyl-tRNA + 10-Formyltetrahydrofolate <=> Tetrahydrofolate + N-Formylmethionyl-tRNA (R03940, EC 2.1.2.9). Catalysed by methionyl-tRNA formyltransferase: fmt (XH9_15600).
Tetrahydrofolate <=> 5,10-Methenyltetrahydrofolate. 5'-Phosphoribosylglycinamide + 5,10-Methenyltetrahydrofolate + H2O <=> 5'-Phosphoribosyl-N-formylglycinamide + Tetrahydrofolate (R04326, EC 2.1.2.2). Catalysed by phosphoribosylglycinamide formyltransferase 1: purN.
Folate <=> Tetrahydrofolate. Tetrahydrofolate + 2 NADP+ <=> Folate + 2 NADPH + 2 H+ (R00940, EC 1.5.1.3). Catalysed by dihydrofolate reductase: XH9_13710.
Dihydrofolate <=> Folate. Dihydrofolate + NADP+ <=> Folate + NADPH + H+ (R02236, EC 1.5.1.3). Catalysed by dihydrofolate reductase: XH9_13710.
L-Methionine <=> Methanethiol. O-Acetyl-L-homoserine + Methanethiol <=> L-Methionine + Acetate (R00651, EC 2.5.1.49). Catalysed by O-acetylhomoserine (thiol)-lyase: XH9_04190, XH9_05195, XH9_07340.
Thiosulfate <=> Sulfite. Thiosulfate + Cyanide ion <=> Sulfite + Thiocyanate (R01931, EC 2.8.1.1). Catalysed by thiosulfate/3-mercaptopyruvate sulfurtransferase: XH9_02520, XH9_15535.
Adenylyl sulfate <=> P1,P4-Bis(5'-adenosyl)tetraphosphate. Adenylyl sulfate + ATP <=> Sulfate + P1,P4-Bis(5'-adenosyl)tetraphosphate (R01618, EC 2.7.7.53). Catalysed by ATP adenylyltransferase: XH9_16915.
Adenosine <=> Adenine. Adenosine + H2O <=> Adenine + D-Ribose (R01245, EC 3.2.2.1). Catalysed by purine nucleosidase: XH9_10105.
Adenosine <=> Adenine. Adenosine + Orthophosphate <=> Adenine + alpha-D-Ribose 1-phosphate (R01561, EC 2.4.2.1). Catalysed by purine-nucleoside phosphorylase: XH9_04540; purine-nucleoside/S-methyl-5'-thioadenosine phosphorylase / adenosine deaminase: XH9_15145.
AMP <=> Adenine. AMP + Diphosphate <=> Adenine + 5-Phospho-alpha-D-ribose 1-diphosphate (R00190, EC 2.4.2.7). Catalysed by adenine phosphoribosyltransferase: XH9_02970.
P1,P4-Bis(5'-adenosyl)tetraphosphate <=> ADP. ADP + ATP <=> Orthophosphate + P1,P4-Bis(5'-adenosyl)tetraphosphate (R00126, EC 2.7.7.53). Catalysed by ATP adenylyltransferase: XH9_16915.
ATP <=> 3',5'-Cyclic AMP. ATP <=> 3',5'-Cyclic AMP + Diphosphate (R00089, EC 4.6.1.1). Catalysed by adenylate cyclase: XH9_04390.
3',5'-Cyclic AMP <=> AMP. 3',5'-Cyclic AMP + H2O <=> AMP (R00191, EC 3.1.4.53). Catalysed by 3',5'-cyclic-AMP phosphodiesterase: XH9_11320.
dATP <=> dADP. dATP + Pyruvate <=> dADP + Phosphoenolpyruvate (R01138, EC 2.7.1.40). Catalysed by pyruvate kinase: pyk.
dADP <=> dAMP. ATP + dAMP <=> ADP + dADP (R01547, EC 2.7.4.3). Catalysed by adenylate kinase: XH9_13995.
dAMP <=> Deoxyadenosine. dAMP + H2O <=> Deoxyadenosine + Orthophosphate (R02088, EC 3.1.3.5). Catalysed by 5'-nucleotidase: XH9_07205; 5'-nucleotidase: XH9_07505.
Deoxyadenosine <=> Deoxyinosine. Deoxyadenosine + H2O <=> Deoxyinosine + Ammonia (R02556, EC 3.5.4.4). Catalysed by adenosine deaminase: XH9_04980.
Deoxyadenosine <=> Adenine. Deoxyadenosine + Orthophosphate <=> Adenine + 2-Deoxy-D-ribose 1-phosphate (R02557, EC 2.4.2.1). Catalysed by purine-nucleoside phosphorylase: XH9_04540.
Methanesulfonic acid <=> Sulfite. Methanesulfonic acid + Reduced FMN + Oxygen <=> FMN + Sulfite + H2O + Formaldehyde (R10206, EC 1.14.14.34, 1.14.14.5). Catalysed by FMN reductase: XH9_05600.
1-(5'-Phosphoribosyl)-5-amino-4-imidazolecarboxamide <=> 5-Amino-4-imidazolecarboxyamide. 1-(5'-Phosphoribosyl)-5-amino-4-imidazolecarboxamide + Diphosphate <=> 5-Amino-4-imidazolecarboxyamide + 5-Phospho-alpha-D-ribose 1-diphosphate (R04378, EC 2.4.2.7). Catalysed by adenine phosphoribosyltransferase: XH9_02970.
Inosine <=> Hypoxanthine. Inosine + H2O <=> Hypoxanthine + D-Ribose (R01770, EC 3.2.2.1, 3.2.2.2). Catalysed by purine nucleosidase: XH9_10105; inosine/uridine nucleosidase: XH9_08355.
Hypoxanthine <=> Adenine. Adenine + H2O <=> Hypoxanthine + Ammonia (R01244, EC 3.5.4.2). Catalysed by adenine deaminase: XH9_05495.
Hypoxanthine <=> Deoxyinosine. Deoxyinosine + Orthophosphate <=> Hypoxanthine + 2-Deoxy-D-ribose 1-phosphate (R02748, EC 2.4.2.1). Catalysed by purine-nucleoside phosphorylase: XH9_04540.
IMP <=> Hypoxanthine. IMP + Diphosphate <=> Hypoxanthine + 5-Phospho-alpha-D-ribose 1-diphosphate (R01132, EC 2.4.2.8). Catalysed by hypoxanthine phosphoribosyltransferase: hpt.
Dimethylallyl diphosphate <=> tRNA containing 6-isopentenyladenosine. Dimethylallyl diphosphate + tRNA adenine <=> Diphosphate + tRNA containing 6-isopentenyladenosine (R01122, EC 2.5.1.75). Catalysed by tRNA dimethylallyltransferase: miaA (XH9_03175).
3-Methyl-2-oxobutanoic acid <=> L-Valine. L-Valine + Pyruvate <=> 3-Methyl-2-oxobutanoic acid + L-Alanine (R01215, EC 2.6.1.66). Catalysed by alanine-synthesizing transaminase: XH9_14325.
3-Methyl-2-oxobutanoic acid <=> [Dihydrolipoyllysine-residue (2-methylpropanoyl)transferase] S-(2-methylpropanoyl)dihydrolipoyllysine. 3-Methyl-2-oxobutanoic acid + Enzyme N6-(lipoyl)lysine <=> [Dihydrolipoyllysine-residue (2-methylpropanoyl)transferase] S-(2-methylpropanoyl)dihydrolipoyllysine + CO2 (R01701, EC 1.2.4.4). Catalysed by 2-oxoisovalerate dehydrogenase E1 component subunit alpha: pdhA; 2-oxoisovalerate dehydrogenase E1 component subunit beta: XH9_03885, XH9_11215, XH9_13495.
2-Oxobutanoate <=> 2-(alpha-Hydroxypropyl)thiamine diphosphate. 2-Oxobutanoate + Thiamin diphosphate <=> 2-(alpha-Hydroxypropyl)thiamine diphosphate + CO2 (R10996, EC 1.2.4.4). Catalysed by 2-oxoisovalerate dehydrogenase E1 component subunit alpha: pdhA; 2-oxoisovalerate dehydrogenase E1 component subunit beta: XH9_03885, XH9_11215, XH9_13495.
2-(alpha-Hydroxypropyl)thiamine diphosphate <=> Enzyme N6-(S-propyldihydrolipoyl)lysine. 2-(alpha-Hydroxypropyl)thiamine diphosphate + Enzyme N6-(lipoyl)lysine <=> Enzyme N6-(S-propyldihydrolipoyl)lysine + Thiamin diphosphate (R10997, EC 1.2.4.4). Catalysed by 2-oxoisovalerate dehydrogenase E1 component subunit alpha: pdhA; 2-oxoisovalerate dehydrogenase E1 component subunit beta: XH9_03885, XH9_11215, XH9_13495.
(S)-3-Methyl-2-oxopentanoic acid <=> [Dihydrolipoyllysine-residue (2-methylpropanoyl)transferase] S-(2-methylbutanoyl)dihydrolipoyllysine. (S)-3-Methyl-2-oxopentanoic acid + Enzyme N6-(lipoyl)lysine <=> [Dihydrolipoyllysine-residue (2-methylpropanoyl)transferase] S-(2-methylbutanoyl)dihydrolipoyllysine + CO2 (R04225, EC 1.2.4.4). Catalysed by 2-oxoisovalerate dehydrogenase E1 component subunit alpha: pdhA; 2-oxoisovalerate dehydrogenase E1 component subunit beta: XH9_03885, XH9_11215, XH9_13495.
(S)-2-Methylbutanoyl-CoA <=> [Dihydrolipoyllysine-residue (2-methylpropanoyl)transferase] S-(2-methylbutanoyl)dihydrolipoyllysine. (S)-2-Methylbutanoyl-CoA + Enzyme N6-(dihydrolipoyl)lysine <=> CoA + [Dihydrolipoyllysine-residue (2-methylpropanoyl)transferase] S-(2-methylbutanoyl)dihydrolipoyllysine (R03174, EC 2.3.1.168). Catalysed by 2-oxoisovalerate dehydrogenase E2 component (dihydrolipoyl transacylase): XH9_03880, XH9_11220, XH9_13500.
alpha-D-Glucose <=> D-Fructose (R00878, EC 5.3.1.5). Catalysed by xylose isomerase: xylA (XH9_07425).
D-Fructose <=> D-Fructose 6-phosphate. ATP + D-Fructose <=> ADP + D-Fructose 6-phosphate (R00760, EC 2.7.1.4). Catalysed by fructokinase: XH9_08325, XH9_11950, XH9_14155.
D-Fructose 1-phosphate <=> Glycerone phosphate. D-Fructose 1-phosphate <=> Glycerone phosphate + D-Glyceraldehyde (R02568, EC 4.1.2.13). Catalysed by fructose-bisphosphate aldolase, class II: fbaA.
D-Fructose 1-phosphate <=> D-Fructose 1,6-bisphosphate. ATP + D-Fructose 1-phosphate <=> ADP + D-Fructose 1,6-bisphosphate (R13203, EC 2.7.1.56). Catalysed by 1-phosphofructokinase: XH9_07360.
D-Fructose <=> D-Fructose 1-phosphate. Protein N(pi)-phospho-L-histidine + D-Fructose <=> Protein histidine + D-Fructose 1-phosphate (R03232, EC 2.7.1.202). Catalysed by fructose PTS system EIIBC or EIIC component: XH9_07365.
alpha-D-Glucose <=> beta-D-Glucose (R01602, EC 5.1.3.3). Catalysed by aldose 1-epimerase: XH9_08910.
beta-D-Glucose <=> beta-D-Glucose 6-phosphate. ATP + beta-D-Glucose <=> ADP + beta-D-Glucose 6-phosphate (R01600, EC 2.7.1.2). Catalysed by glucokinase: XH9_00620.
beta-D-Glucose <=> beta-D-Glucose 6-phosphate. Polyphosphate + beta-D-Glucose <=> Polyphosphate + beta-D-Glucose 6-phosphate (R02187, EC 2.7.1.63). Catalysed by polyphosphate glucokinase: XH9_12150.
CTP <=> CMP. CTP + H2O <=> CMP + Diphosphate (R00515, EC 3.6.1.-). Catalysed by nucleoside triphosphate pyrophosphatase: XH9_04495.
CMP <=> Cytidine. CMP + H2O <=> Cytidine + Orthophosphate (R00511, EC 3.1.3.5). Catalysed by 5'-nucleotidase: XH9_07205; 5'-nucleotidase: XH9_07505.
Cytidine <=> Uridine. Cytidine + H2O <=> Uridine + Ammonia (R01878, EC 3.5.4.5). Catalysed by cytidine deaminase: XH9_02835, XH9_04995.
Uridine <=> Uracil. Uridine + H2O <=> Uracil + D-Ribose (R01080, EC 3.2.2.3). Catalysed by inosine/uridine nucleosidase: XH9_08355.
Uracil <=> Cytosine. Cytosine + H2O <=> Uracil + Ammonia (R00974, EC 3.5.4.1). Catalysed by cytosine/creatinine deaminase: XH9_12030.
CDP <=> CMP. ATP + CMP <=> ADP + CDP (R00512, EC 2.7.4.25). Catalysed by CMP/dCMP kinase: cmk (XH9_02795).
dCTP <=> dUTP. dCTP + H2O <=> dUTP + Ammonia (R02325, EC 3.5.4.13). Catalysed by dCTP deaminase: dcd (XH9_12885).
dUDP <=> dUMP. ATP + dUMP <=> ADP + dUDP (R02098, EC 2.7.4.9). Catalysed by dTMP kinase: tmk, XH9_06940.
D-Proline <=> 1-Pyrroline-2-carboxylate. D-Proline + Oxygen <=> 1-Pyrroline-2-carboxylate + Hydrogen peroxide (R02894, EC 1.4.3.3). Catalysed by D-amino-acid oxidase: XH9_15960.
Cadaverine <=> 5-Aminopentanal. Cadaverine + H2O + Oxygen <=> 5-Aminopentanal + Ammonia + Hydrogen peroxide (R06740, EC 1.4.3.21). Catalysed by primary-amine oxidase: XH9_12640.
L-Serine <=> Dehydroalanine. L-Serine <=> Dehydroalanine + H2O (R00590, EC 4.3.1.17). Catalysed by L-serine dehydratase: XH9_12580.
L-Serine <=> L-Cysteine. L-Serine + Hydrogen sulfide <=> L-Cysteine + H2O (R00891, EC 4.2.1.22). Catalysed by cystathionine beta-synthase: XH9_13620.
L-Serine <=> 5,10-Methylenetetrahydromethanopterin. L-Serine + 5,6,7,8-Tetrahydromethanopterin <=> 5,10-Methylenetetrahydromethanopterin + Glycine + H2O (R09099, EC 2.1.2.1). Catalysed by glycine hydroxymethyltransferase: XH9_12060, XH9_12575.
D-Glycerate <=> 2-Hydroxy-3-oxopropanoate. D-Glycerate + NAD+ <=> 2-Hydroxy-3-oxopropanoate + NADH + H+ (R01745, EC 1.1.1.60). Catalysed by 2-hydroxy-3-oxopropionate reductase: XH9_09710.
D-Glycerate <=> 2-Hydroxy-3-oxopropanoate. D-Glycerate + NADP+ <=> 2-Hydroxy-3-oxopropanoate + NADPH + H+ (R01747, EC 1.1.1.60). Catalysed by 2-hydroxy-3-oxopropionate reductase: XH9_09710.
Chitobiose <=> N-Acetyl-D-glucosamine. Chitobiose + H2O <=> 2 N-Acetyl-D-glucosamine (R00022, EC 3.2.1.52). Catalysed by beta-N-acetylhexosaminidase: XH9_06855.
Uroporphyrinogen I <=> Coproporphyrinogen I. Uroporphyrinogen I <=> Coproporphyrinogen I + 4 CO2 (R04972, EC 4.1.1.37). Catalysed by uroporphyrinogen decarboxylase: hemE.
Heme <=> Heme O. Heme + H2O + trans,trans-Farnesyl diphosphate <=> Heme O + Diphosphate (R07411, EC 2.5.1.141). Catalysed by heme o synthase: XH9_15995.
Heme O <=> Heme A. Heme O + H2O + 2 Acceptor <=> Heme A + 2 Reduced acceptor (R07412, EC 1.17.99.9). Catalysed by heme a synthase: XH9_04790, XH9_16000.
Hydroxyproline <=> L-1-Pyrroline-3-hydroxy-5-carboxylate. Hydroxyproline + NAD+ <=> L-1-Pyrroline-3-hydroxy-5-carboxylate + NADH + H+ (R03291, EC 1.5.1.2). Catalysed by pyrroline-5-carboxylate reductase: proC.
Hydroxyproline <=> L-1-Pyrroline-3-hydroxy-5-carboxylate. Hydroxyproline + NADP+ <=> L-1-Pyrroline-3-hydroxy-5-carboxylate + NADPH + H+ (R03293, EC 1.5.1.2). Catalysed by pyrroline-5-carboxylate reductase: proC.
L-Proline <=> D-Proline (R01255, EC 5.1.1.4). Catalysed by proline racemase: XH9_10765.
alpha-D-Ribose 1-phosphate <=> D-Ribose 5-phosphate (R01057, EC 5.4.2.2). Catalysed by phosphoglucomutase: pgm.
UMP <=> UTP. UTP + H2O <=> UMP + Diphosphate (R00662, EC 3.6.1.-). Catalysed by nucleoside triphosphate pyrophosphatase: XH9_04495.
UMP <=> Uridine. UMP + H2O <=> Uridine + Orthophosphate (R00963, EC 3.1.3.5). Catalysed by 5'-nucleotidase: XH9_07205; 5'-nucleotidase: XH9_07505.
UMP <=> Uracil. UMP + Diphosphate <=> Uracil + 5-Phospho-alpha-D-ribose 1-diphosphate (R00966, EC 2.4.2.9). Catalysed by uracil phosphoribosyltransferase: upp (XH9_06410); pyrimidine operon attenuation protein / uracil phosphoribosyltransferase: pyrR (XH9_00055).
Thiamin diphosphate <=> Thiamin monophosphate. Thiamin diphosphate + H2O <=> Thiamin monophosphate + Orthophosphate (R00615, EC 3.6.1.-). Catalysed by ribosome biogenesis GTPase / thiamine phosphate phosphatase: XH9_02590.
Thiamin diphosphate <=> Thiamin triphosphate. Thiamin diphosphate + ADP <=> Thiamin triphosphate + AMP (R11319, EC 2.7.4.3). Catalysed by adenylate kinase: XH9_13995.
Inositol 1-phosphate <=> myo-Inositol. Inositol 1-phosphate + H2O <=> myo-Inositol + Orthophosphate (R01185, EC 3.1.3.25). Catalysed by myo-inositol-1(or 4)-monophosphatase: XH9_04375, XH9_05755.
Menaquinone <=> Menaquinol. Menaquinone + H+ + NADH <=> Menaquinol + NAD+ (R02964, EC 1.6.5.2). Catalysed by NAD(P)H dehydrogenase (quinone): XH9_07270, XH9_09360.
4-Hydroxybenzoate <=> 3,4-Dihydroxybenzoate. 4-Hydroxybenzoate + Oxygen + NADPH + H+ <=> 3,4-Dihydroxybenzoate + NADP+ + H2O (R01298, EC 1.14.13.2). Catalysed by p-hydroxybenzoate 3-monooxygenase: XH9_06640.
2-Polyprenyl-6-methoxy-1,4-benzoquinone <=> 2-Polyprenyl-3-methyl-6-methoxy-1,4-benzoquinone. 2-Polyprenyl-6-methoxy-1,4-benzoquinone + S-Adenosyl-L-methionine <=> 2-Polyprenyl-3-methyl-6-methoxy-1,4-benzoquinone + S-Adenosyl-L-homocysteine (R08774). Catalysed by demethylmenaquinone methyltransferase / 2-methoxy-6-polyprenyl-1,4-benzoquinol methylase: XH9_07880.
Links Ubiquinol and Ubiquinone. 2 Ubiquinol + Oxygen + 4 H+ <=> 2 Ubiquinone + 2 H2O + 4 H+ (R11325, EC 7.1.1.7). Catalysed by cytochrome bd ubiquinol oxidase subunit I: XH9_15320; cytochrome bd ubiquinol oxidase subunit II: cydB (XH9_15325).
meso-2,6-Diaminoheptanedioate <=> UDP-N-acetylmuramoyl-L-alanyl-gamma-D-glutamyl-meso-2,6-diaminopimelate. ATP + UDP-N-acetylmuramoyl-L-alanyl-D-glutamate + meso-2,6-Diaminoheptanedioate <=> ADP + Orthophosphate + UDP-N-acetylmuramoyl-L-alanyl-gamma-D-glutamyl-meso-2,6-diaminopimelate (R02788, EC 6.3.2.13). Catalysed by UDP-N-acetylmuramoyl-L-alanyl-D-glutamate--2,6-diaminopimelate ligase: XH9_15100.
UDP-N-acetylmuramoyl-L-alanyl-gamma-D-glutamyl-meso-2,6-diaminopimelate <=> UDP-N-acetylmuramoyl-L-alanyl-D-glutamyl-6-carboxy-L-lysyl-D-alanyl-D-alanine. ATP + UDP-N-acetylmuramoyl-L-alanyl-gamma-D-glutamyl-meso-2,6-diaminopimelate + D-Alanyl-D-alanine <=> ADP + Orthophosphate + UDP-N-acetylmuramoyl-L-alanyl-D-glutamyl-6-carboxy-L-lysyl-D-alanyl-D-alanine (R04617, EC 6.3.2.10). Catalysed by UDP-N-acetylmuramoyl-tripeptide--D-alanyl-D-alanine ligase: XH9_15105.
UDP-N-acetylmuramoyl-L-alanyl-D-glutamyl-6-carboxy-L-lysyl-D-alanyl-D-alanine <=> Undecaprenyl-diphospho-N-acetylmuramoyl-L-alanyl-D-glutamyl-meso-2,6-diaminopimeloyl-D-alanyl-D-alanine. UDP-N-acetylmuramoyl-L-alanyl-D-glutamyl-6-carboxy-L-lysyl-D-alanyl-D-alanine + di-trans,poly-cis-Undecaprenyl phosphate <=> UMP + Undecaprenyl-diphospho-N-acetylmuramoyl-L-alanyl-D-glutamyl-meso-2,6-diaminopimeloyl-D-alanyl-D-alanine (R05630, EC 2.7.8.13). Catalysed by phospho-N-acetylmuramoyl-pentapeptide-transferase: mraY (XH9_15110).
Undecaprenyl-diphospho-N-acetylmuramoyl-L-alanyl-D-glutamyl-meso-2,6-diaminopimeloyl-D-alanyl-D-alanine <=> Undecaprenyl-diphospho-N-acetylmuramoyl-(N-acetylglucosamine)-L-alanyl-D-glutamyl-meso-2,6-diaminopimeloyl-D-alanyl-D-alanine. Undecaprenyl-diphospho-N-acetylmuramoyl-L-alanyl-D-glutamyl-meso-2,6-diaminopimeloyl-D-alanyl-D-alanine + UDP-N-acetyl-alpha-D-glucosamine <=> Undecaprenyl-diphospho-N-acetylmuramoyl-(N-acetylglucosamine)-L-alanyl-D-glutamyl-meso-2,6-diaminopimeloyl-D-alanyl-D-alanine + UDP (R05032, EC 2.4.1.227). Catalysed by UDP-N-acetylglucosamine--N-acetylmuramyl-(pentapeptide) pyrophosphoryl-undecaprenol N-acetylglucosamine transferase: murG (XH9_15125).
Sucrose <=> D-Glucose + D-Fructose. Sucrose + H2O <=> D-Fructose + D-Glucose (R00801, EC 3.2.1.20, 3.2.1.26). Catalysed by alpha-glucosidase: XH9_02160, XH9_06320, XH9_06325, XH9_09500; beta-fructofuranosidase: XH9_14120.
D-Glucose <=> Sucrose. D-Glucose + Levan <=> Sucrose + Levan (R05140, EC 2.4.1.10). Catalysed by levansucrase: XH9_03535.
alpha,alpha-Trehalose <=> D-Glucose. alpha,alpha-Trehalose + Orthophosphate <=> D-Glucose + beta-D-Glucose 1-phosphate (R02727, EC 2.4.1.64). Catalysed by alpha,alpha-trehalose phosphorylase: XH9_08305.
UDP-glucose <=> alpha,alpha'-Trehalose 6-phosphate. UDP-glucose + alpha-D-Glucose 6-phosphate <=> UDP + alpha,alpha'-Trehalose 6-phosphate (R02737, EC 2.4.1.15). Catalysed by trehalose 6-phosphate synthase: XH9_06000.
alpha,alpha'-Trehalose 6-phosphate <=> alpha,alpha-Trehalose. alpha,alpha'-Trehalose 6-phosphate + H2O <=> alpha,alpha-Trehalose + Orthophosphate (R02778, EC 3.1.3.12). Catalysed by trehalose 6-phosphate phosphatase: otsB (XH9_06005).
Cellobiose <=> D-Glucose. Cellobiose + H2O <=> 2 D-Glucose (R00306, EC 3.2.1.21). Catalysed by beta-glucosidase: XH9_06340.
Cellodextrin <=> Cellobiose. Cellodextrin + (n-2) H2O <=> (n-2) D-Glucose + Cellobiose (R02887, EC 3.2.1.21). Catalysed by beta-glucosidase: XH9_06340.
beta-D-Glucoside <=> D-Glucose. beta-D-Glucoside + H2O <=> D-Glucose + ROH (R03527, EC 3.2.1.21). Catalysed by beta-glucosidase: XH9_06340.
D-Glucuronolactone <=> D-Glucarate. D-Glucuronolactone + NAD+ + 2 H2O <=> D-Glucarate + NADH + H+ (R02957, EC 1.2.1.3). Catalysed by aldehyde dehydrogenase (NAD+): XH9_08265.
5-Dehydro-4-deoxy-D-glucarate <=> 2,5-Dioxopentanoate. 5-Dehydro-4-deoxy-D-glucarate <=> 2,5-Dioxopentanoate + H2O + CO2 (R02279, EC 4.2.1.41). Catalysed by 5-dehydro-4-deoxyglucarate dehydratase: kdgD (XH9_11665).
2,5-Dioxopentanoate <=> 2-Oxoglutarate. 2,5-Dioxopentanoate + NAD+ + H2O <=> 2-Oxoglutarate + NADH + H+ (R11768, EC 1.2.1.-). Catalysed by alpha-ketoglutaric semialdehyde dehydrogenase: XH9_05725.
L-Arabinose <=> L-Ribulose (R01761, EC 5.3.1.4). Catalysed by L-arabinose isomerase: araA (XH9_08890).
O-Succinyl-L-homoserine <=> 2-Oxobutanoate. O-Succinyl-L-homoserine + H2O <=> 2-Oxobutanoate + Succinate + Ammonia (R00999, EC 2.5.1.48). Catalysed by cystathionine gamma-synthase: XH9_05190, XH9_06160, XH9_13625.
O-Succinyl-L-homoserine <=> L-Homocysteine. O-Succinyl-L-homoserine + Hydrogen sulfide <=> L-Homocysteine + Succinate (R01288, EC 2.5.1.48). Catalysed by cystathionine gamma-synthase: XH9_05190, XH9_06160, XH9_13625.
Indole-3-acetaldehyde <=> Indole-3-acetate. Indole-3-acetaldehyde + NAD+ + H2O <=> Indole-3-acetate + NADH + H+ (R02678, EC 1.2.1.3). Catalysed by aldehyde dehydrogenase (NAD+): XH9_08265.
(Indol-3-yl)acetamide <=> Indole-3-acetate. (Indol-3-yl)acetamide + H2O <=> Indole-3-acetate + Ammonia (R03096, EC 3.5.1.4). Catalysed by amidase: XH9_08240.
Phenylacetyl-CoA <=> Phenylacetic acid. Phenylacetyl-CoA + H2O <=> Phenylacetic acid + CoA (R09840, EC 3.1.2.-). Catalysed by acyl-CoA thioesterase: paaI (XH9_13425).
3-Oxoadipyl-CoA <=> 3-Oxoadipate. Succinyl-CoA + 3-Oxoadipate <=> Succinate + 3-Oxoadipyl-CoA (R02990, EC 2.8.3.6). Catalysed by 3-oxoadipate CoA-transferase, alpha subunit: XH9_06615; 3-oxoadipate CoA-transferase, beta subunit: XH9_06610.
L-Formylkynurenine <=> Formylanthranilate. L-Formylkynurenine + H2O <=> Formylanthranilate + L-Alanine (R03936, EC 3.7.1.3). Catalysed by kynureninase: kynU.
Anthranilate <=> L-Kynurenine. L-Kynurenine + H2O <=> Anthranilate + L-Alanine (R00987, EC 3.7.1.3). Catalysed by kynureninase: kynU.
3-Hydroxyanthranilate <=> Cinnavalininate. 2 3-Hydroxyanthranilate + 4 Oxygen <=> Cinnavalininate + 2 Superoxide + 2 Hydrogen peroxide + 2 H+ (R02670, EC 1.11.1.21, 1.11.1.6). Catalysed by catalase: XH9_01340, XH9_05065; catalase-peroxidase: katG.
Nicotinate D-ribonucleotide <=> Nicotinate. Nicotinate D-ribonucleotide + Diphosphate + ADP + Orthophosphate <=> Nicotinate + 5-Phospho-alpha-D-ribose 1-diphosphate + ATP + H2O + H+ (R01724, EC 6.3.4.21). Catalysed by nicotinate phosphoribosyltransferase: XH9_02310.
Nicotinate <=> Nicotinamide. Nicotinamide + H2O <=> Nicotinate + Ammonia (R01268, EC 3.5.1.19). Catalysed by nicotinamidase/pyrazinamidase: XH9_02315.
Nicotinate D-ribonucleotide <=> Deamino-NAD+. Deamino-NAD+ + H2O <=> AMP + Nicotinate D-ribonucleotide (R03004, EC 3.6.1.22). Catalysed by NAD+ diphosphatase: nudC (XH9_14825).
Nicotinate D-ribonucleotide <=> Nicotinate D-ribonucleoside. Nicotinate D-ribonucleotide + H2O <=> Nicotinate D-ribonucleoside + Orthophosphate (R03346, EC 3.1.3.5). Catalysed by 5'-nucleotidase: XH9_07205; 5'-nucleotidase: XH9_07505.
Nicotinate D-ribonucleoside <=> Nicotinate. Nicotinate D-ribonucleoside + Orthophosphate <=> Nicotinate + alpha-D-Ribose 1-phosphate + H+ (R02295, EC 2.4.2.1). Catalysed by purine-nucleoside phosphorylase: XH9_04540.
NAD+ <=> NADP+. ATP + NAD+ <=> ADP + NADP+ (R00104, EC 2.7.1.23). Catalysed by NAD+ kinase: XH9_02915.
dGDP <=> dGTP. dGTP + Pyruvate <=> dGDP + Phosphoenolpyruvate (R01858, EC 2.7.1.40). Catalysed by pyruvate kinase: pyk.
dGDP <=> dGMP. ATP + dGMP <=> ADP + dGDP (R02090, EC 2.7.4.8). Catalysed by guanylate kinase: gmk.
dCDP <=> dCMP. ATP + dCMP <=> ADP + dCDP (R01665, EC 2.7.4.25). Catalysed by CMP/dCMP kinase: cmk.
Links Enzyme N6-(lipoyl)lysine + 4-Methyl-2-oxopentanoate and [Dihydrolipoyllysine-residue (2-methylpropanoyl)transferase] S-(3-methylbutanoyl)dihydrolipoyllysine. 4-Methyl-2-oxopentanoate + Enzyme N6-(lipoyl)lysine <=> [Dihydrolipoyllysine-residue (2-methylpropanoyl)transferase] S-(3-methylbutanoyl)dihydrolipoyllysine + CO2 (R01702, EC 1.2.4.4). Catalysed by 2-oxoisovalerate dehydrogenase E1 component subunit alpha: pdhA; 2-oxoisovalerate dehydrogenase E1 component subunit beta: XH9_03885, XH9_11215, XH9_13495.
L-Alanine <=> D-Alanine (R00401, EC 5.1.1.1). Catalysed by alanine racemase: alr (XH9_14095).
2,3-Dihydroxytoluene <=> 2-Hydroxy-6-keto-2,4-heptadienoate. 2,3-Dihydroxytoluene + Oxygen <=> 2-Hydroxy-6-keto-2,4-heptadienoate (R04089, EC 1.13.11.2). Catalysed by catechol 2,3-dioxygenase: XH9_01245.
4-Guanidinobutanamide <=> 4-Guanidinobutanoate. 4-Guanidinobutanamide + H2O <=> 4-Guanidinobutanoate + Ammonia (R03180, EC 3.5.1.4). Catalysed by amidase: XH9_08240.
D-Arginine <=> 5-Guanidino-2-oxopentanoate. D-Arginine + H2O + Oxygen <=> 5-Guanidino-2-oxopentanoate + Ammonia + Hydrogen peroxide (R02923, EC 1.4.3.3). Catalysed by D-amino-acid oxidase: XH9_15960.
Indole <=> L-Tryptophan. L-Serine + Indole <=> L-Tryptophan + H2O (R00674, EC 4.2.1.20). Catalysed by tryptophan synthase alpha chain: trpA; tryptophan synthase beta chain: trpB.
3-Dehydroshikimate <=> Shikimate. Shikimate + NAD+ <=> 3-Dehydroshikimate + NADH + H+ (R06847, EC 1.1.1.24). Catalysed by quinate/shikimate dehydrogenase (NAD+): XH9_11470.
Pyridoxamine phosphate <=> Pyridoxamine. ATP + Pyridoxamine <=> ADP + Pyridoxamine phosphate (R02493, EC 2.7.1.35). Catalysed by pyridoxine kinase: XH9_06840.
D-Gluconic acid <=> 6-Phospho-D-gluconate. ATP + D-Gluconic acid <=> ADP + 6-Phospho-D-gluconate (R01737, EC 2.7.1.12). Catalysed by gluconokinase: XH9_00900, XH9_07760.
O-Phospho-L-serine <=> L-Cysteine. O-Phospho-L-serine + Hydrogen sulfide <=> L-Cysteine + Orthophosphate (R07274, EC 2.5.1.47). Catalysed by cysteine synthase: cysK, XH9_16760.
Thymine <=> Thymidine. Thymidine + Orthophosphate <=> Thymine + 2-Deoxy-D-ribose 1-phosphate (R01570, EC 2.4.2.4). Catalysed by thymidine phosphorylase: XH9_04990.
Thymidine <=> dTMP. ATP + Thymidine <=> ADP + dTMP (R01567, EC 2.7.1.21). Catalysed by thymidine kinase: XH9_07440.
dTTP <=> dTMP. dTTP + H2O <=> dTMP + Diphosphate (R11323, EC 3.6.1.-). Catalysed by nucleoside triphosphate pyrophosphatase: XH9_04495.
Thymidine <=> dTMP. dTMP + H2O <=> Thymidine + Orthophosphate (R01569, EC 3.1.3.5). Catalysed by 5'-nucleotidase: XH9_07205; 5'-nucleotidase: XH9_07505.
7,8-Diaminononanoate <=> 8-Amino-7-(carboxyamino)nonanoate. 7,8-Diaminononanoate + CO2 <=> 8-Amino-7-(carboxyamino)nonanoate (R12933, EC 6.3.3.3). Catalysed by dethiobiotin synthetase: bioD.
3-Oxopimeloyl-CoA <=> Glutaryl-CoA. 3-Oxopimeloyl-CoA + CoA <=> Glutaryl-CoA + Acetyl-CoA (R05586, EC 2.3.1.16). Catalysed by acetyl-CoA acyltransferase: XH9_14465, XH9_15485.
Biotin <=> Biotinyl-5'-AMP. ATP + Biotin <=> Diphosphate + Biotinyl-5'-AMP (R01074, EC 6.3.4.15). Catalysed by BirA family transcriptional regulator, biotin operon repressor / biotin---[acetyl-CoA-carboxylase] ligase: XH9_04400.
Biotinyl-5'-AMP <=> Holo-[carboxylase]. Biotinyl-5'-AMP + Apo-[carboxylase] <=> AMP + Holo-[carboxylase] (R05145, EC 6.3.4.15). Catalysed by BirA family transcriptional regulator, biotin operon repressor / biotin---[acetyl-CoA-carboxylase] ligase: XH9_04400.
(S)-Allantoin <=> (R)(-)-Allantoin (R03925, EC 5.1.99.3). Catalysed by allantoin racemase: XH9_09695.
(S)-Ureidoglycine <=> (S)-Ureidoglycolate. (S)-Ureidoglycine + H2O <=> (S)-Ureidoglycolate + Ammonia (R05554, EC 3.5.3.26). Catalysed by (S)-ureidoglycine aminohydrolase: XH9_09205.
HCO3- <=> CO2. HCO3- + H+ <=> CO2 + H2O (R10092, EC 4.2.1.1). Catalysed by carbonic anhydrase: XH9_04850.
Starch <=> Dextrin. Starch <=> Dextrin + Maltose (R02112, EC 3.2.1.1). Catalysed by alpha-amylase: XH9_13405.
Maltodextrin <=> Maltose. Maltodextrin + H2O <=> Maltose (R11262, EC 3.2.1.1). Catalysed by alpha-amylase: XH9_13405.
